bin61.mdl (vicru93/Community-scale-metabolic-modelling-in-AD): genome-scale metabolic model of an organism or community that the file does not name
File bin61.mdl.xml in the GitHub repository vicru93/Community-scale-metabolic-modelling-in-AD.

The model has 797 reactions, 813 metabolites and 702 genes. Metabolites by compartment: cytosol 737, extracellular space 76.
The model file names no subsystems; reactions are grouped by the subsystem or pathway that their identifiers have in BiGG, VMH, KEGG or MetaCyc, so a group may be only a fragment of its pathway.

Subsystems (reactions, genes):
- Exchange and demand reactions: 78, 0
- Reactions with no subsystem: 77, 192
- Glycerophospholipid metabolism: 62, 14
- Purine metabolism: 50, 50
- Transport: 36, 23
- Pyrimidine metabolism: 32, 48
- Cysteine and methionine metabolism: 19, 19
- Galactose metabolism: 19, 24
- Fatty acid biosynthesis: 19, 8
- Porphyrin and chlorophyll metabolism: 16, 2
- Glycine, serine and threonine metabolism: 15, 32
- Valine, leucine and isoleucine biosynthesis: 14, 22
- Glycolysis / Gluconeogenesis: 14, 40
- Transport, extracellular: 13, 9
- Alanine, aspartate and glutamate metabolism: 13, 28
- Arginine and proline metabolism: 12, 13
- Phenylalanine, tyrosine and tryptophan biosynthesis: 12, 18
- Pentose phosphate pathway: 12, 21
- Lipopolysaccharide biosynthesis: 12, 2
- Alternate Carbon Metabolism: 11, 28
- Pentose and glucuronate interconversions: 11, 21
- Nicotinate and nicotinamide metabolism: 11, 21
- Ubiquinone and other terpenoid-quinone biosynthesis: 11, 5
- Pantothenate and CoA biosynthesis: 10, 10
- Histidine metabolism: 10, 19
- One carbon pool by folate: 10, 13
- Terpenoid backbone biosynthesis: 10, 4
- Starch and sucrose metabolism: 9, 16
- Amino sugar and nucleotide sugar metabolism: 8, 6
- Fatty acid elongation: 8, 2
- Lysine biosynthesis: 8, 8
- Inorganic Ion Transport and Metabolism: 7, 7
- Fructose and mannose metabolism: 7, 8
- Citrate cycle (TCA cycle): 6, 11
- Transport, Inner Membrane: 6, 12
- Cofactor and Prosthetic Group Biosynthesis: 6, 2
- Propanoate metabolism: 5, 11
- Peptidoglycan biosynthesis: 5, 2
- Glycerolipid metabolism: 4, 11
- Streptomycin biosynthesis: 4, 8
- Transport, Outer Membrane Porin: 4, 4
- Glyoxylate and dicarboxylate metabolism: 4, 7
- Valine, leucine and isoleucine degradation: 4, 4
- Pyruvate metabolism: 4, 8
- Methane metabolism: 3, 4
- Cell Envelope Biosynthesis: 3, 2
- Nitrogen metabolism: 3, 2
- Vitamin B6 metabolism: 3, 4
- D-Alanine metabolism: 3, 0
- superpathway of chorismate metabolism: 3, 0
- D-Glutamine and D-glutamate metabolism: 3, 0
- Amino Acid Metabolism: 2, 4
- Cysteine Metabolism: 2, 2
- Taurine and hypotaurine metabolism: 2, 4
- Phenylalanine metabolism: 2, 10
- Carbon fixation in photosynthetic organisms: 2, 6
- Lipoic acid metabolism: 2, 2
- Lysine degradation: 2, 2
- Inositol phosphate metabolism: 2, 4
- Glutathione metabolism: 2, 5
- long-chain fatty acid activation: 2, 4
- Nucleotide Salvage Pathway: 2, 2
- Oxidative Phosphorylation: 2, 4
- Transport, Mitochondrial: 2, 0
- Riboflavin metabolism: 2, 0
- Synthesis and degradation of ketone bodies: 2, 0
- Fatty Acid Metabolism: 2, 0
- S-adenosyl-L-methionine cycle I: 1, 1
- (aminomethyl)phosphonate degradation: 1, 2
- D-arabinose degradation II: 1, 1
- Fatty Acid Degradation: 1, 2
- Selenoamino acid metabolism: 1, 2
- Steroid hormone biosynthesis: 1, 2
- L-lysine biosynthesis I: 1, 2
- Peptidoglycan Metabolism: 1, 2
- Purine and Pyrimidine Biosynthesis: 1, 2
- rubber biosynthesis: 1, 2
- Folate biosynthesis: 1, 4
- Butanoate metabolism: 1, 4
- acetoin degradation: 1, 1
- Sulfur metabolism: 1, 1
- Nucleotide Metabolism: 1, 2
- Aminobenzoate degradation: 1, 4
- 9-decynoate biosynthesis: 1, 2
- sedoheptulose bisphosphate bypass: 1, 2
- Fatty acid activation: 1, 4
- biotin biosynthesis I: 1, 2
- superpathway of branched chain amino acid biosynthesis: 1, 2
- ATP biosynthesis: 1, 8
- thioredoxin pathway: 1, 2
- glycogen degradation I: 1, 2
- thiazole component of thiamine diphosphate biosynthesis I: 1, 2
- Transport, Endoplasmic Reticular: 1, 0
- Tryptophan metabolism: 1, 0
- aminopropanol phosphate biosynthesis II: 1, 0
- L-lysine degradation VII: 1, 0
- Citric Acid Cycle: 1, 0
- superpathway of (Kdo)2-lipid A biosynthesis: 1, 0
- Threonine and Lysine Metabolism: 1, 0
- Teichoic acid biosynthesis: 1, 0
- Fatty acid oxidation: 1, 0
- 1,3-propanediol biosynthesis (engineered): 1, 0
- Thiamine metabolism: 1, 0

Biomass reaction GramNegativeBiomass: 0.0121667 DNA + 0.544167 Protein + 0.191167 mRNA + 0.00160004 CoA + 0.00160004 ACP + 0.00160004 NAD + 0.00160004 NADP + 0.00160004 K+ + 0.00160004 Mg + 0.00160004 fe3 + 0.00160004 Ca2+ + 0.00160004 Cl- + 0.00160004 Co2+ + 0.00160004 Cu2+ + 0.00160004 FAD + 0.00160004 Fe2+ + 0.00160004 Mn2+ + 0.00160004 Sulfate + 0.00160004 Zn2+ + 0.00160004 Pyridoxal phosphate + 0.00160004 Riboflavin + 0.00160004 S-Adenosyl-L-methionine + 0.00160004 10-Formyltetrahydrofolate + 0.00160004 Tetrahydrofolate + 0.00160004 5-Methyltetrahydrofolate + 0.00160004 GSH + 0.00160004 Heme + 0.00160004 Siroheme + 0.00160004 Spermidine + 0.00160004 Putrescine + 0.00160004 TPP + 0.00160004 Ubiquinone-8 + 0.00160004 2-Demethylmenaquinone 8 + 0.00160004 Menaquinone 8 + 0.00160004 Calomide + 0.0248035 Stearoylcardiolipin (B. subtilis) + 0.0248035 Phosphatidylglycerol dioctadecanoyl + 0.0248035 phosphatidylethanolamine dioctadecanoyl + 0.0320793 Lauroyl-KDO2-lipid IV(A) + 0.0320793 Bactoprenyl diphosphate + 0.0320793 Peptidoglycan polymer (n subunits) + 40 ATP + 40 H2O => 0.00160004 apo-ACP + 39.9984 Phosphate + 0.00160004 Dimethylbenzimidazole + 0.00160004 Cobinamide + 0.0320793 Peptidoglycan polymer (n-1 subunits) + 40 ADP + 40 H+ + Biomass